One subsystem of Ochrobactrum_A_rhizosphaerae_MAG_02_testmultiplegenomes (TheMEMOLab/SalmonMicrobialGenomeAtlas_SMGA), a genome-scale metabolic model of an organism or community that the file does not name: 15 reactions and 13 genes.

1. ATP:2-deoxy-5-hydroxymethylcytidine-5-diphosphate phosphotransferase
   2-Deoxy-5-hydroxymethylcytidine-5-diphosphate + ATP ⇌ 2-Deoxy-5-hydroxymethylcytidine-5-triphosphate + ADP  (cytosol)
   Genes: Ochrobactrum_A_rhizosphaerae_MAG_02__testmultiplegenomes.RAST.CDS.1530

2. Cytosine Deaminase, EC 3.5.4.1
   cytosine + H2O + H+ → Ammonium + uracil  (cytosol)
   Genes: Ochrobactrum_A_rhizosphaerae_MAG_02__testmultiplegenomes.RAST.CDS.2530 or Ochrobactrum_A_rhizosphaerae_MAG_02__testmultiplegenomes.RAST.CDS.2923

3. Dihydropyrimidinase (5, 6-Dihydrouracil), EC 3.5.2.2
   5,6-dihydrouracil + H2O → N-carbamoyl-beta-alaninate + H+  (cytosol)
   Genes: Ochrobactrum_A_rhizosphaerae_MAG_02__testmultiplegenomes.RAST.CDS.3512

4. B-Ureidopropionase, EC 3.5.1.6
   N-carbamoyl-beta-alaninate + H2O + 2 H+ → beta-alanine + CO2 + Ammonium  (cytosol)
   Genes: Ochrobactrum_A_rhizosphaerae_MAG_02__testmultiplegenomes.RAST.CDS.3513

5. Dihydropyrimidinase (Dihydrothymine), EC 3.5.2.2
   5,6-dihydrothymine + H2O → 3-Ureidoisobutyrate + H+  (cytosol)
   Genes: Ochrobactrum_A_rhizosphaerae_MAG_02__testmultiplegenomes.RAST.CDS.3512

6. Beta-Ureidopropionase (D-3-Amino-Isobutanoate Forming)
   3-Ureidoisobutyrate + H2O + 2 H+ → D-3-Amino-isobutanoate + CO2 + Ammonium  (cytosol)
   Genes: Ochrobactrum_A_rhizosphaerae_MAG_02__testmultiplegenomes.RAST.CDS.3513

7. DUTP Diphosphatase, EC 3.6.1.-, 3.6.1.23, 3.6.1.9
   dUTP + H2O → dUMP + H+ + Diphosphate  (cytosol)
   Genes: Ochrobactrum_A_rhizosphaerae_MAG_02__testmultiplegenomes.RAST.CDS.1251

8. 5-Nucleotidase (dUMP), EC 3.1.3.5, 3.1.3.89
   dUMP + H2O → Deoxyuridine + phosphate  (cytosol)
   Genes: Ochrobactrum_A_rhizosphaerae_MAG_02__testmultiplegenomes.RAST.CDS.364 or Ochrobactrum_A_rhizosphaerae_MAG_02__testmultiplegenomes.RAST.CDS.364 or (Ochrobactrum_A_rhizosphaerae_MAG_02__testmultiplegenomes.RAST.CDS.843 or Ochrobactrum_A_rhizosphaerae_MAG_02__testmultiplegenomes.RAST.CDS.1352)

9. 5-Methylcytosine aminohydrolase
   5-Methylcytosine + H2O + H+ → Ammonium + Thymine  (cytosol)
   Genes: Ochrobactrum_A_rhizosphaerae_MAG_02__testmultiplegenomes.RAST.CDS.2530 or Ochrobactrum_A_rhizosphaerae_MAG_02__testmultiplegenomes.RAST.CDS.2923

10. 5-Nucleotidase (dCMP), EC 3.1.3.5, 3.1.3.89
   dCMP + H2O → Deoxycytidine + phosphate  (cytosol)
   Genes: Ochrobactrum_A_rhizosphaerae_MAG_02__testmultiplegenomes.RAST.CDS.364 or (Ochrobactrum_A_rhizosphaerae_MAG_02__testmultiplegenomes.RAST.CDS.843 or Ochrobactrum_A_rhizosphaerae_MAG_02__testmultiplegenomes.RAST.CDS.1352)

11. 5-Nucleotidase (CMP), EC 3.1.3.5, 3.1.3.91
   CMP + H2O → Cytidine + phosphate  (cytosol)
   Genes: (Ochrobactrum_A_rhizosphaerae_MAG_02__testmultiplegenomes.RAST.CDS.1352 or Ochrobactrum_A_rhizosphaerae_MAG_02__testmultiplegenomes.RAST.CDS.843) or Ochrobactrum_A_rhizosphaerae_MAG_02__testmultiplegenomes.RAST.CDS.364

12. 5-Nucleotidase (dTMP), EC 3.1.3.35, 3.1.3.5, 3.1.3.89
   dTMP + H2O → phosphate + Thymidine  (cytosol)
   Genes: (Ochrobactrum_A_rhizosphaerae_MAG_02__testmultiplegenomes.RAST.CDS.1352 or Ochrobactrum_A_rhizosphaerae_MAG_02__testmultiplegenomes.RAST.CDS.843) or Ochrobactrum_A_rhizosphaerae_MAG_02__testmultiplegenomes.RAST.CDS.364

13. P1,P4-Bis(5-nucleosyl)-tetraphosphate nucleotidohydrolase
   H2O + P1,P4-Bis(5-uridyl) tetraphosphate; UppppU ⇌ 2 H+ + UMP + UTP  (cytosol)
   Genes: Ochrobactrum_A_rhizosphaerae_MAG_02__testmultiplegenomes.RAST.CDS.2244 or Ochrobactrum_A_rhizosphaerae_MAG_02__testmultiplegenomes.RAST.CDS.1228

14. 5-Nucleotidase (UMP), EC 3.1.3.5
   H2O + UMP → phosphate + Uridine  (cytosol)
   Genes: (Ochrobactrum_A_rhizosphaerae_MAG_02__testmultiplegenomes.RAST.CDS.843 or Ochrobactrum_A_rhizosphaerae_MAG_02__testmultiplegenomes.RAST.CDS.1352) or Ochrobactrum_A_rhizosphaerae_MAG_02__testmultiplegenomes.RAST.CDS.364

15. 5, 6-Dihydrouracil:NAD+ Oxidoreductase
   5,6-dihydrouracil + NAD+ → H+ + NADH + uracil  (cytosol)
   Genes: Ochrobactrum_A_rhizosphaerae_MAG_02__testmultiplegenomes.RAST.CDS.3531 or Ochrobactrum_A_rhizosphaerae_MAG_02__testmultiplegenomes.RAST.CDS.3532

Subsystem: Pyrimidine catabolism